# Thiamine metabolism - Agathobacter rectalis M104/1
KEGG pathway era00730
Organism: Agathobacter rectalis M104/1 (Prokaryotes > Bacteria > Clostridia > Agathobacter)
Derived from the reference map by orthology, which does not show that the pathway is active here.
Class: Metabolism > Metabolism of cofactors and vitamins

Thiamine biosynthesis, prokaryotes, AIR (+ DXP/tyrosine) => TMP/TPP (module M00127, partly present):
1. Sulfur-carrier protein => Adenylyl-[sulfur-carrier protein]. Reaction R07459. No gene is listed for this step.
2. Adenylyl-[sulfur-carrier protein] => Thiocarboxy-[sulfur-carrier protein]. [Enzyme]-S-sulfanylcysteine + Adenylyl-[sulfur-carrier protein] + Reduced acceptor <=> AMP + Thiocarboxy-[sulfur-carrier protein] + [Enzyme]-cysteine + Acceptor (R07461, EC 2.8.1.4). Catalysed by tRNA uracil 4-sulfurtransferase: ERE_29150.
3. New starting compound: L-Tyrosine => Iminoglycine. L-Tyrosine + S-Adenosyl-L-methionine + Reduced acceptor <=> Iminoglycine + 4-Cresol + 5'-Deoxyadenosine + L-Methionine + Acceptor (R10246, EC 4.1.99.19). Catalysed by 2-iminoacetate synthase: ERE_04340, ERE_04430.
4. 1-Deoxy-D-xylulose 5-phosphate + Iminoglycine + Thiocarboxy-[sulfur-carrier protein] => 2-[(2R,5Z)-2-Carboxy-4-methylthiazol-5(2H)-ylidene]ethyl phosphate. 1-Deoxy-D-xylulose 5-phosphate + Iminoglycine + Thiocarboxy-[sulfur-carrier protein] <=> 2-[(2R,5Z)-2-Carboxy-4-methylthiazol-5(2H)-ylidene]ethyl phosphate + Sulfur-carrier protein + 2 H2O (R10247, EC 2.8.1.10). Catalysed by thiazole synthase: ERE_04350.
5. 2-[(2R,5Z)-2-Carboxy-4-methylthiazol-5(2H)-ylidene]ethyl phosphate => 2-(2-Carboxy-4-methylthiazol-5-yl)ethyl phosphate. Reaction R09977. No gene is listed for this step.
6. New starting compound: Aminoimidazole ribotide => 4-Amino-2-methyl-5-(phosphooxymethyl)pyrimidine. Aminoimidazole ribotide + S-Adenosyl-L-methionine <=> 4-Amino-2-methyl-5-(phosphooxymethyl)pyrimidine + 5'-Deoxyadenosine + L-Methionine + Formate + CO (R03472, EC 4.1.99.17). Catalysed by phosphomethylpyrimidine synthase: ERE_08010.
7. 4-Amino-2-methyl-5-(phosphooxymethyl)pyrimidine => 4-Amino-5-hydroxymethyl-2-methylpyrimidine diphosphate. ATP + 4-Amino-2-methyl-5-(phosphooxymethyl)pyrimidine <=> ADP + 4-Amino-5-hydroxymethyl-2-methylpyrimidine diphosphate (R04509, EC 2.7.4.7). Catalysed by hydroxymethylpyrimidine/phosphomethylpyrimidine kinase: ERE_08020.
8. 4-Amino-5-hydroxymethyl-2-methylpyrimidine diphosphate + 2-(2-Carboxy-4-methylthiazol-5-yl)ethyl phosphate => Thiamin monophosphate. 4-Amino-5-hydroxymethyl-2-methylpyrimidine diphosphate + 2-(2-Carboxy-4-methylthiazol-5-yl)ethyl phosphate <=> Thiamin monophosphate + Diphosphate + CO2 (R10712, EC 2.5.1.3). Catalysed by thiamine-phosphate pyrophosphorylase: ERE_08030.
9. Thiamin monophosphate => Thiamin diphosphate. Reaction R00617. No gene is listed for this step.

Thiamine salvage pathway, HMP/HET => TMP (module M00899, partly present):
1. 5-(2-Hydroxyethyl)-4-methylthiazole => 4-Methyl-5-(2-phosphooxyethyl)thiazole. Reaction R04448. No gene is listed for this step.
2. New starting compound: 4-Amino-5-hydroxymethyl-2-methylpyrimidine => 4-Amino-2-methyl-5-(phosphooxymethyl)pyrimidine. ATP + 4-Amino-5-hydroxymethyl-2-methylpyrimidine <=> ADP + 4-Amino-2-methyl-5-(phosphooxymethyl)pyrimidine (R03471, EC 2.7.1.49). Catalysed by hydroxymethylpyrimidine/phosphomethylpyrimidine kinase: ERE_08020.
3. 4-Amino-2-methyl-5-(phosphooxymethyl)pyrimidine => 4-Amino-5-hydroxymethyl-2-methylpyrimidine diphosphate. Reaction R04509 (ERE_08020), as in step 7 of module M00127.
4. 4-Amino-5-hydroxymethyl-2-methylpyrimidine diphosphate + 4-Methyl-5-(2-phosphooxyethyl)thiazole => Thiamin monophosphate. 4-Amino-5-hydroxymethyl-2-methylpyrimidine diphosphate + 4-Methyl-5-(2-phosphooxyethyl)thiazole <=> Diphosphate + Thiamin monophosphate (R03223, EC 2.5.1.3). Catalysed by thiamine-phosphate pyrophosphorylase: ERE_08030.

Further reactions:
  Thiamin monophosphate => Thiamine. Thiamin monophosphate + H2O <=> Thiamine + Orthophosphate (R02135, EC 3.1.3.100). Catalysed by ribosome biogenesis GTPase / thiamine phosphate phosphatase: ERE_06180.
  Thiamine => Thiamin diphosphate. ATP + Thiamine <=> AMP + Thiamin diphosphate (R00619, EC 2.7.6.2). Catalysed by thiamine pyrophosphokinase: ERE_06160.
  Thiamin diphosphate => Thiamin monophosphate. Thiamin diphosphate + H2O <=> Thiamin monophosphate + Orthophosphate (R00615, EC 3.6.1.-). Catalysed by ribosome biogenesis GTPase / thiamine phosphate phosphatase: ERE_06180.
  Thiamin diphosphate => Thiamin triphosphate. Thiamin diphosphate + ADP <=> Thiamin triphosphate + AMP (R11319, EC 2.7.4.3). Catalysed by adenylate kinase: ERE_25160.
  D-Glyceraldehyde 3-phosphate + Pyruvate => 1-Deoxy-D-xylulose 5-phosphate. Pyruvate + D-Glyceraldehyde 3-phosphate <=> 1-Deoxy-D-xylulose 5-phosphate + CO2 (R05636, EC 2.2.1.7). Catalysed by 1-deoxy-D-xylulose-5-phosphate synthase: ERE_31070.
  [Enzyme]-cysteine + L-Cysteine => [Enzyme]-S-sulfanylcysteine. [Enzyme]-cysteine + L-Cysteine <=> [Enzyme]-S-sulfanylcysteine + L-Alanine (R07460, EC 2.8.1.7). Catalysed by cysteine desulfurase: ERE_04980, ERE_29160.
